ML_bin_25_pep (JianfengLiu1/Biohydrogen_GEMs_iMeta): Purine metabolism
Organism: an organism or community that the file does not name
7 reactions and 6 genes.
The model file names no subsystems; reactions are grouped by the subsystem or pathway that their identifiers have in BiGG, VMH, KEGG or MetaCyc, so a group may be only a fragment of its pathway.

1. AP3S
   ADP + ATP + 4 H+ => P1,P3-Bis(5-adenosyl) triphosphate + Diphosphate  (cytosol)
   Genes: ML_bin_25_GM001494

2. TPHAP
   H2O + P1,P3-Bis(5-adenosyl) triphosphate => ADP + AMP + 5 H+  (cytosol)

3. Deoxyadenosine kinase, EC 2.7.1.145, 2.7.1.74, 2.7.1.76
   ATP + Deoxyadenosine => ADP + DAMP + H+  (cytosol)
   Genes: ML_bin_25_GM000524

4. Deoxyguanosine kinase, EC 2.7.1.113, 2.7.1.145, 2.7.1.74
   ATP + Deoxyguanosine => ADP + DGMP + H+  (cytosol)
   Genes: ML_bin_25_GM000961

5. GDPDPKE
   ATP + GTP + 6 H+ => AMP + PppGpp  (cytosol)
   Genes: ML_bin_25_GM001513

6. PPGPPDPE
   H2O + PppGpp => GTP + 7 H+ + Diphosphate  (cytosol)
   Genes: ML_bin_25_GM001513

7. Nucleoside diphosphate kinase  ATPIDP, EC 2.7.4.6
   ATP + IDP <=> ADP + ITP  (cytosol)
   Genes: ML_bin_25_GM000280 or ML_bin_25_GM000555